One subsystem of 1496.6008 (emmamglass/ProbioticsAndWomensHealth), a genome-scale metabolic model of Clostridioides difficile: 13 reactions and 21 genes.
The model file names no subsystems; reactions are grouped by the subsystem or pathway that their identifiers have in BiGG, VMH, KEGG or MetaCyc, so a group may be only a fragment of its pathway.
Gene identifiers with a prefix, such as lbl:LBL_1850, appear to be sequence matches in KEGG and can belong to other species.

1. Phsophatidyl-L-serine carboxy-lyase, EC 4.1.1.65
   ps_BS + H+ ⇌ Phosphatidylethanolamine + CO2  (cytosol)
   Genes: lbl:LBL_1850 or lbj:LBJ_1632

2. Phosphatidylethanolamine phosphatidohydrolase, EC 3.1.4.4
   H2O + Phosphatidylethanolamine ⇌ 1,2-diacyl-sn-glycerol 3-phosphate + H+ + Aminoethanol  (cytosol)
   Genes: dex:HWD60_04795

3. Ethanolamine Ammonia-Lyase (Acetaldehyde-Forming), EC 4.3.1.7
   Aminoethanol → NH3 + Acetaldehyde  (cytosol)
   Genes: cdf:CD630_19140 or cdf:CD630_19130 or cdc:CD196_1787

4. Phosphatidylcholine phosphatidohydrolase, EC 3.1.4.4
   Lecithin + H2O ⇌ Choline + H+ + 1,2-diacyl-sn-glycerol 3-phosphate  (cytosol)
   Genes: dex:HWD60_04795

5. CTP:phosphatidate cytidyltransferase, EC 2.7.7.41
   CTP + 1,2-diacyl-sn-glycerol 3-phosphate ⇌ PPi + CDP-diacylglycerol  (cytosol)
   Genes: cdf:CD630_21350

6. Cdp-Diacylglycerol:Phosphatidylglycerol 3-Phosphatidyltransferase, EC 2.7.8.-
   CDP-diacylglycerol + Phosphatidylglycerol ⇌ Cardiolipin + CMP + H+  (cytosol)
   Genes: cdc:CD196_0441

7. cardiolipin synthase, EC 2.7.8.-
   2 Phosphatidylglycerol ⇌ Glycerol + Cardiolipin  (cytosol)
   Genes: anr:Ana3638_18280 or cdf:CD630_34040 or xph:XppCFBP6546_13635 or caba:SBC2_45820 or cdc:CD196_0205

8. CDPdiacylglycerol:sn-glycerol-3-phosphate 3-phosphatidyltransferase, EC 2.7.8.5
   Glycerol-3-phosphate + CDP-diacylglycerol ⇌ Phosphatidylglycerophosphate + CMP + H+  (cytosol)
   Genes: hru:Halru_2656 or cdf:CD630_13270

9. Phosphatidylglycerophosphate phosphohydrolase, EC 3.1.3.27
   H2O + Phosphatidylglycerophosphate ⇌ Phosphate + Phosphatidylglycerol  (cytosol)
   Genes: pib:BBD41_25135

10. Glycerophosphodiester phosphodiesterase (Glycerophosphoethanolamine), EC 3.1.4.2, 3.1.4.46
   Glycerophosphoethanolamine + H2O → H+ + Glycerol-3-phosphate + Aminoethanol  (cytosol)
   Genes: mana:MAMMFC1_04217 or cdf:CD630_14020 or cdf:CD630_16660 or bcf:bcf_13095

11. 1.1.1.8-RXN, EC 1.1.1.94
   NAD + Glycerol-3-phosphate ⇌ NADH + H+ + Glycerone-phosphate  (cytosol)
   Genes: pdc:CDIF630_02884

12. Glycerol-3-Phosphate Dehydrogenase (Nad(P)+)-(Nadp), EC 1.1.1.94
   NADP + Glycerol-3-phosphate ⇌ NADPH + H+ + Glycerone-phosphate  (cytosol)
   Genes: pdc:CDIF630_02884

13. Sn-Glycero-3-Phosphocholine Glycerophosphohydrolase, EC 3.1.4.2, 3.1.4.46
   Glycerophosphocholine + H2O → H+ + Glycerol-3-phosphate + Choline  (cytosol)
   Genes: mana:MAMMFC1_04217 or cdf:CD630_14020 or cdf:CD630_16660 or bcf:bcf_13095

Genes: cdc:CD196_0441, anr:Ana3638_18280, cdf:CD630_34040, xph:XppCFBP6546_13635, caba:SBC2_45820, cdc:CD196_0205, hru:Halru_2656, cdf:CD630_13270, cdf:CD630_19140, cdf:CD630_19130, cdc:CD196_1787, lbl:LBL_1850, lbj:LBJ_1632, dex:HWD60_04795, pib:BBD41_25135, mana:MAMMFC1_04217, cdf:CD630_14020, cdf:CD630_16660, bcf:bcf_13095, cdf:CD630_21350, pdc:CDIF630_02884

Subsystem: Glycerophospholipid metabolism